cardiolipin biosynthesis II in an organism or community that the file does not name
Subsystem of 382_genome (pavan-kumar-s/community_modelling), a genome-scale metabolic model of an organism or community that the file does not name. It holds 33 reactions and 2 genes.

- Glycerol-3-phosphate + CDP-diacylglycerol <-> CMP + Phosphatidylglycerophosphate in the cytosol. CDPdiacylglycerol:sn-glycerol-3-phosphate 3-phosphatidyltransferase (EC 2.7.8.5), encoded by NODE_1_470117_469572.
- H2O + Phosphatidylglycerophosphate -> Phosphate + H+ + Phosphatidylglycerol in the cytosol. Phosphatidylglycerophosphate phosphohydrolase (EC 3.1.3.27), encoded by NODE_2_496465_497226.
- H2O + Phosphatidylglycerophosphate -> Phosphate + H+ + Phospatidylglycerol (Ecoli) in the cytosol. Phosphatidylglycerol phosphate phosphatase (Ecoli) (EC 3.1.3.27), encoded by NODE_2_496465_497226.
- Glycerol-3-phosphate + CDP-1,2-didodecanoylglycerol -> CMP + Phosphatidylglycerophosphate didodecanoyl in the cytosol. Phosphatidylglycerol synthase (n-C12:0) (EC 2.7.8.5), encoded by NODE_1_470117_469572.
- H2O + Phosphatidylglycerophosphate didodecanoyl -> Phosphate + H+ + Phosphatidylglycerol didodecanoyl in the cytosol. phosphatidylglycerol phosphate phosphatase (n-C14:0) (EC 3.1.3.27), encoded by NODE_2_496465_497226.
- Glycerol-3-phosphate + CDP-1,2-ditetradecanoylglycerol -> CMP + Phosphatidylglycerophosphate ditetradecanoyl in the cytosol. Phosphatidylglycerol synthase (n-C14:0) (EC 2.7.8.5), encoded by NODE_1_470117_469572.
- H2O + Phosphatidylglycerophosphate ditetradecanoyl -> Phosphate + H+ + Phosphatidylglycerol ditetradecanoyl in the cytosol. phosphatidylglycerol phosphate phosphatase (n-C14:0) (EC 3.1.3.27), encoded by NODE_2_496465_497226.
- Glycerol-3-phosphate + CDP-1,2-ditetradec-7-enoylglycerol -> CMP + Phosphatidylglycerophosphate ditetradec-7-enoyl in the cytosol. Phosphatidylglycerol synthase (n-C14:1) (EC 2.7.8.5), encoded by NODE_1_470117_469572.
- H2O + Phosphatidylglycerophosphate ditetradec-7-enoyl -> Phosphate + H+ + Phosphatidylglycerol ditetradec-7-enoyl in the cytosol. phosphatidylglycerol phosphate phosphatase (n-C14:1) (EC 3.1.3.27), encoded by NODE_2_496465_497226.
- Glycerol-3-phosphate + CDP-1,2-dihexadecanoylglycerol -> CMP + Phosphatidylglycerophosphate dihexadecanoyl in the cytosol. Phosphatidylglycerol synthase (n-C16:0) (EC 2.7.8.5), encoded by NODE_1_470117_469572.
- H2O + Phosphatidylglycerophosphate dihexadecanoyl -> Phosphate + H+ + Phosphatidylglycerol dihexadecanoyl in the cytosol. phosphatidylglycerol phosphate phosphatase (n-C16:0) (EC 3.1.3.27), encoded by NODE_2_496465_497226.
- Glycerol-3-phosphate + CDP-1,2-dihexadec-9-enoylglycerol -> CMP + Phosphatidylglycerophosphate dihexadec-9-enoyl in the cytosol. Phosphatidylglycerol synthase (n-C16:1) (EC 2.7.8.5), encoded by NODE_1_470117_469572.
- H2O + Phosphatidylglycerophosphate dihexadec-9-enoyl -> Phosphate + H+ + Phosphatidylglycerol dihexadec-9-enoyl in the cytosol. phosphatidylglycerol phosphate phosphatase (n-C16:1) (EC 3.1.3.27), encoded by NODE_2_496465_497226.
- Glycerol-3-phosphate + CDP-1,2-dioctadecanoylglycerol -> CMP + Phosphatidylglycerophosphate dioctadecanoyl in the cytosol. Phosphatidylglycerol synthase (n-C18:0) (EC 2.7.8.5), encoded by NODE_1_470117_469572.
- H2O + Phosphatidylglycerophosphate dioctadecanoyl -> Phosphate + H+ + Phosphatidylglycerol dioctadecanoyl in the cytosol. phosphatidylglycerol phosphate phosphatase (n-C18:0) (EC 3.1.3.27), encoded by NODE_2_496465_497226.
- Glycerol-3-phosphate + CDP-1,2-dioctadec-11-enoylglycerol -> CMP + Phosphatidylglycerophosphate dioctadec-11-enoyl in the cytosol. Phosphatidylglycerol synthase (n-C18:1) (EC 2.7.8.5), encoded by NODE_1_470117_469572.
- H2O + Phosphatidylglycerophosphate dioctadec-11-enoyl -> Phosphate + H+ + Phosphatidylglycerol dioctadec-11-enoyl in the cytosol. phosphatidylglycerol phosphate phosphatase (n-C18:1) (EC 3.1.3.27), encoded by NODE_2_496465_497226.
- Glycerol-3-phosphate + CDP-1,2-diisoheptadecanoylglycerol <-> CMP + Diisoheptadecanoylphosphatidylglycerophosphate in the cytosol. isoheptadecanoyl-CDPdiacylglycerol:sn-glycerol-3-phosphate 3-phosphatidyltransferase (EC 2.7.8.5), encoded by NODE_1_470117_469572.
- H2O + Diisoheptadecanoylphosphatidylglycerophosphate -> Phosphate + H+ + Diisoheptadecanoylphosphatidylglycerol in the cytosol. isoheptadecanoyl-Phosphatidylglycerophosphate phosphohydrolase (EC 3.1.3.27), encoded by NODE_2_496465_497226.
- Glycerol-3-phosphate + CDP-1,2-dianteisoheptadecanoylglycerol <-> CMP + Dianteisoheptadecanoylphosphatidylglycerophosphate in the cytosol. anteisoheptadecanoyl-CDPdiacylglycerol:sn-glycerol-3-phosphate 3-phosphatidyltransferase (EC 2.7.8.5), encoded by NODE_1_470117_469572.
- H2O + Dianteisoheptadecanoylphosphatidylglycerophosphate -> Phosphate + H+ + Dianteisoheptadecanoylphosphatidylglycerol in the cytosol. anteisoheptadecanoyl-Phosphatidylglycerophosphate phosphohydrolase (EC 3.1.3.27), encoded by NODE_2_496465_497226.
- Glycerol-3-phosphate + CDP-1,2-diisotetradecanoylglycerol <-> CMP + Diisotetradecanoylphosphatidylglycerophosphate in the cytosol. isotetradecanoyl-CDPdiacylglycerol:sn-glycerol-3-phosphate 3-phosphatidyltransferase (EC 2.7.8.5), encoded by NODE_1_470117_469572.
- H2O + Diisotetradecanoylphosphatidylglycerophosphate -> Phosphate + H+ + Diisotetradecanoylphosphatidylglycerol in the cytosol. isotetradecanoyl-Phosphatidylglycerophosphate phosphohydrolase (EC 3.1.3.27), encoded by NODE_2_496465_497226.
- Glycerol-3-phosphate + CDP-1,2-diisopentadecanoylglycerol <-> CMP + Diisopentadecanoylphosphatidylglycerophosphate in the cytosol. isopentadecanoyl-CDPdiacylglycerol:sn-glycerol-3-phosphate 3-phosphatidyltransferase (EC 2.7.8.5), encoded by NODE_1_470117_469572.
- H2O + Diisopentadecanoylphosphatidylglycerophosphate -> Phosphate + H+ + Diisopentadecanoylphosphatidylglycerol in the cytosol. isopentadecanoyl-Phosphatidylglycerophosphate phosphohydrolase (EC 3.1.3.27), encoded by NODE_2_496465_497226.
- Glycerol-3-phosphate + CDP-1,2-dianteisopentadecanoylglycerol <-> CMP + Dianteisopentadecanoylphosphatidylglycerophosphate in the cytosol. anteisopentadecanoyl-CDPdiacylglycerol:sn-glycerol-3-phosphate 3-phosphatidyltransferase (EC 2.7.8.5), encoded by NODE_1_470117_469572.
- H2O + Dianteisopentadecanoylphosphatidylglycerophosphate -> Phosphate + H+ + Dianteisopentadecanoylphosphatidylglycerol in the cytosol. anteisopentadecanoyl-Phosphatidylglycerophosphate phosphohydrolase (EC 3.1.3.27), encoded by NODE_2_496465_497226.
- Glycerol-3-phosphate + CDP-1,2-diisohexadecanoylglycerol <-> CMP + Diisohexadecanoylphosphatidylglycerophosphate in the cytosol. isohexadecanoyl-CDPdiacylglycerol:sn-glycerol-3-phosphate 3-phosphatidyltransferase (EC 2.7.8.5), encoded by NODE_1_470117_469572.
- H2O + Diisohexadecanoylphosphatidylglycerophosphate -> Phosphate + H+ + Diisohexadecanoylphosphatidylglycerol in the cytosol. isohexadecanoyl-Phosphatidylglycerophosphate phosphohydrolase (EC 3.1.3.27), encoded by NODE_2_496465_497226.
- H2O + phosphatidylglycerolphosphate (1-oleoyl, 2-palmitoyl) -> Phosphate + (2S)-2,3-dihydroxypropyl (2R)-2-(hexadecanoyloxy)-3-[(9Z)-octadec-9-enoyloxy]propyl phosphate in the cytosol. PGP phosphatase (EC 3.1.3.27), encoded by NODE_2_496465_497226.
- H2O + phosphatidylglycerolphosphate (1,2-di-stearoyl) -> Phosphate + phosphatidylglycerol (dioctadecanoyl, n-C18:0) in the cytosol. phosphatidylglycerol phosphatase (EC 3.1.3.27), encoded by NODE_2_496465_497226.
- H2O + 1,2-dipalmitoyl-phosphatidylglycerol-phosphate -> Phosphate + (2R)-2,3-bis(hexadecanoyloxy)propyl (2S)-2,3-dihydroxypropyl phosphate in the cytosol. phosphatidylglycerol phosphatase (EC 3.1.3.27), encoded by NODE_2_496465_497226.
- H2O + Phosphatidylglycerophosphate (dihexadec-9-enoyl, n-C16:1) -> Phosphate + phosphatidylglycerol (dihexadec-9-enoyl, n-C16:1) in the cytosol. phosphatidylglycerol phosphatase (EC 3.1.3.27), encoded by NODE_2_496465_497226.